Sulfur metabolism in an organism or community that the file does not name
Subsystem of Leaf427 (apachecolab/GEM-Generation-Pipeline), a genome-scale metabolic model of an organism or community that the file does not name. It holds 3 reactions and 6 genes.

1. Adenosine 5'-phosphosulfate reductase; (APSR), EC 1.8.4.10
   Adenosine 5'-phosphosulfate + Reduced thioredoxin -> AMP + 2 H+ + Sulfite + Oxidized thioredoxin  (cytosol)
   Genes: WP_056508847.1 or WP_056695356.1 or WP_056700137.1

2. Phosphoadenylyl-sulfate reductase (thioredoxin) (PAPSR), EC 1.8.4.8
   3'-Phosphoadenylyl sulfate + Reduced thioredoxin -> 2 H+ + Adenosine 3',5'-bisphosphate + Sulfite + Oxidized thioredoxin  (cytosol)
   Genes: WP_056508847.1 or WP_056695356.1 or WP_056695392.1 or WP_056700137.1

3. Phosphoadenylyl-sulfate reductase (glutaredoxin) (PAPSR2), EC 1.8.4.8
   Glutaredoxin (reduced) + 3'-Phosphoadenylyl sulfate -> Glutaredoxin (oxidized) + 2 H+ + Adenosine 3',5'-bisphosphate + Sulfite  (cytosol)
   Genes: WP_056694022.1 or WP_056696790.1